zhow (y1zh2/the-GEM-of-Kosakonia): Glycine, serine and threonine metabolism
Organism: an organism or community that the file does not name
4 reactions and 3 genes.
The model file names no subsystems; reactions are grouped by the subsystem or pathway that their identifiers have in BiGG, VMH, KEGG or MetaCyc, so a group may be only a fragment of its pathway.

- Glycine + H+ + Succinyl-CoA ⇌ 5-Amino-4-oxopentanoate + CO2 + CoA in the cytosol. ALAS, no gene assigned.
- Betaine aldehyde + FAD + H2O → FADH2 + Glycine betaine + H+ in the cytosol. BEF, encoded by orf03766.
- Betaine aldehyde + H2O + NAD+ → Glycine betaine + 2 H+ + NADH in the cytosol. Betaine-aldehyde dehydrogenase (EC 1.2.1.8), encoded by orf03767.
- Hydrogen sulfide + L-Serine ⇌ L-Cysteine + H2O in the cytosol. L-cysteine (EC 4.2.1.22, 4.4.1.1), encoded by orf00765.